Glycerophospholipid metabolism in Ehrlichia chaffeensis str. Liberty
Subsystem of 1249653.3 (emmamglass/Bacterial_Pathogens_GENRE_Database), a genome-scale metabolic model of Ehrlichia chaffeensis str. Liberty. It holds 9 reactions and 9 genes.
The model file names no subsystems; reactions are grouped by the subsystem or pathway that their identifiers have in BiGG, VMH, KEGG or MetaCyc, so a group may be only a fragment of its pathway.
Gene identifiers with a prefix, such as ech:ECH_1084, appear to be sequence matches in KEGG and can belong to other species.

reaction | equation | compartment | EC | gene rule | PMID
rxn15545_c: Sn-Glycerol-1-Phosphate:Nad 2-Oxidoreductase | DL-Glyceryl 1-phosphate + NAD <=> NADH + H+ + Glycerone-phosphate | cytosol | 1.1.1.261 | ech:ECH_1084 | -
rxn15546_c: Sn-Glycerol-1-Phosphate:Nadp 2-Oxidoreductase | NADP + DL-Glyceryl 1-phosphate <=> NADPH + H+ + Glycerone-phosphate | cytosol | 1.1.1.261 | ech:ECH_1084 | -
rxn37873_c: 1.1.1.8-RXN | NAD + Glycerol-3-phosphate <=> NADH + H+ + Glycerone-phosphate | cytosol | 1.1.1.8, 1.1.1.94 | ech:ECH_0340 | -
rxn31786_c: Glycerol-3-Phosphate Dehydrogenase (Nad(P)+)-(Nadp) | NADP + Glycerol-3-phosphate <=> NADPH + H+ + Glycerone-phosphate | cytosol | 1.1.1.94 | ech:ECH_0340 | -
rxn06080_c: Phosphatidylglycerophosphate phosphohydrolase | Phosphatidylglycerophosphate + H2O <=> Phosphatidylglycerol + Phosphate | cytosol | 3.1.3.27 | ech:ECH_0905 or bpsi:IX83_03475 | -
rxn06081_c: Cdp-Diacylglycerol:Phosphatidylglycerol 3-Phosphatidyltransferase | CDP-diacylglycerol + Phosphatidylglycerol <=> Cardiolipin + CMP + H+ | cytosol | 2.7.8.- | echa:ECHHL_0098 | -
rxn06090_c: Phsophatidyl-L-serine carboxy-lyase | ps_BS + H+ <=> Phosphatidylethanolamine + CO2 | cytosol | 4.1.1.65 | ech:ECH_0779 or laj:A0128_11655 or lbj:LBJ_1632 | -
rxn06043_c: CTP:phosphatidate cytidyltransferase | CTP + 1,2-diacyl-sn-glycerol 3-phosphate <=> PPi + CDP-diacylglycerol | cytosol | 2.7.7.41 | echa:ECHHL_0224 | -
rxn40163_c: 2,3-bis-(O-phytanyl)-sn-glycerol 1-phosphate:acceptor oxidoreductase | (2S)-2,3-bis{[(3R,7R,11R)-3,7,11,15-tetramethylhexadecyl]oxy}propyl phosphate + A <=> 2,3-Bis-O-(geranylgeranyl)glycerol 1-phosphate + AH2 | cytosol | 1.3.99.34 | - | -

Genes: ech:ECH_1084, ech:ECH_0905, bpsi:IX83_03475, ech:ECH_0779, laj:A0128_11655, lbj:LBJ_1632, ech:ECH_0340, echa:ECHHL_0098, echa:ECHHL_0224